Purine synthesis in Salmonella enterica subsp enterica serovar Newport str CVM 21550
Subsystem of AGORA2 Salmonella enterica subsp enterica serovar Newport str CVM 21550, a genome-scale metabolic model of Salmonella enterica subsp enterica serovar Newport str CVM 21550, version 2.01. It holds 13 reactions and 14 genes.

1. adenylsuccinate lyase (ADSL1r), EC 4.3.2.2
   N6-(1,2-Dicarboxyethyl)-AMP ⇌ AMP + Fumarate  (cytosol)
   Genes: (SEEN550_RS13340 or WP_000423763.1) or (SEEN550_RS13340 or WP_000423763.1)

2. adenylosuccinate lyase (ADSL2r), EC 4.3.2.2
   (S)-2-[5-Amino-1-(5-phospho-D-ribosyl)imidazole-4-carboxamido]succinate ⇌ 5-Amino-1-(5-Phospho-D-ribosyl)imidazole-4-carboxamide + Fumarate  (cytosol)
   Genes: (SEEN550_RS13340 or WP_000423763.1) or (SEEN550_RS13340 or WP_000423763.1)

3. Phosphoribosylaminoimidazolecarboxamide Formyltransferase (AICART), EC 2.1.2.3
   10-Formyltetrahydrofolate + 5-Amino-1-(5-Phospho-D-ribosyl)imidazole-4-carboxamide ⇌ 5-Formamido-1-(5-phospho-D-ribosyl)imidazole-4-carboxamide + 5,6,7,8-Tetrahydrofolate  (cytosol)
   Genes: 796733.3.2225_12.peg

4. IMP Cyclohydrolase (IMPC), EC 2.1.2.3, 3.5.4.10
   H2O + IMP ⇌ 5-Formamido-1-(5-phospho-D-ribosyl)imidazole-4-carboxamide  (cytosol)
   Genes: 796733.3.2225_12.peg

5. Glutamine Phosphoribosyldiphosphate Amidotransferase (GLUPRT), EC 2.4.2.14
   L-glutamine + H2O + 5-Phospho-alpha-D-ribose 1-diphosphate → L-glutamate + Diphosphate + 5-Phospho-beta-D-ribosylamine  (cytosol)
   Genes: 796733.3.112.peg

6. phosphoribosylglycinamide synthetase (PRAGS), EC 6.3.4.13
   ATP + Glycine + 5-Phospho-beta-D-ribosylamine → ADP + N1-(5-Phospho-D-ribosyl)glycinamide + H+ + phosphate  (cytosol)
   Genes: 796733.3.2224.peg

7. phosphoribosylglycinamide formyltransferase, irreversible (GARFTi), EC 2.1.2.2
   10-Formyltetrahydrofolate + N1-(5-Phospho-D-ribosyl)glycinamide → N2-Formyl-N1-(5-phospho-D-ribosyl)glycinamide + H+ + 5,6,7,8-Tetrahydrofolate  (cytosol)
   Genes: 796733.3.252_3.peg or 796733.3.4366_4.peg

8. Phosphoribosylformylglycinamidine Synthase (PRFGS), EC 6.3.5.3
   ATP + N2-Formyl-N1-(5-phospho-D-ribosyl)glycinamide + L-glutamine + H2O → ADP + 2-(Formamido)-N1-(5-phospho-D-ribosyl)acetamidine + L-glutamate + H+ + phosphate  (cytosol)
   Genes: 796733.3.322_5_6.peg or 796733.3.322_5_6.peg

9. phosphoribosylaminoimidazole synthase (PRAIS), EC 6.3.3.1
   ATP + 2-(Formamido)-N1-(5-phospho-D-ribosyl)acetamidine → ADP + 5-amino-1-(5-phospho-D-ribosyl)imidazole + 2 H+ + phosphate  (cytosol)
   Genes: 796733.3.251_8.peg

10. Phosphoribosylaminoimidazole carboxylase (AIRC4), EC 4.1.1.21
   5-amino-1-(5-phospho-D-ribosyl)imidazole + ATP + Bicarbonate → 5-amino-1-(5-phospho-D-ribosyl)imidazole-4-carboxylate + ADP + H+ + phosphate  (cytosol)
   Genes: 796733.3.2545_9.peg

11. phosphoribosylaminoimidazolesuccinocarboxamide synthase (PRASCSi), EC 6.3.2.6
   5-amino-1-(5-phospho-D-ribosyl)imidazole-4-carboxylate + L-aspartate + ATP → (S)-2-[5-Amino-1-(5-phospho-D-ribosyl)imidazole-4-carboxamido]succinate + ADP + H+ + phosphate  (cytosol)
   Genes: 796733.3.235_10.peg

12. GAR transformylase-T (GART), EC 2.1.2.-
   ATP + Formate + N1-(5-Phospho-D-ribosyl)glycinamide → ADP + N2-Formyl-N1-(5-phospho-D-ribosyl)glycinamide + H+ + phosphate  (cytosol)
   Genes: WP_000173429.1 or SEEN550_RS09740

13. Insosine Kinase (INSK), EC 2.7.1.73
   ATP + Inosine → ADP + H+ + IMP  (cytosol)
   Genes: SEEN550_RS17395